modelPP_PHO (edkerk/pcSecYeastSpecies): Reactions with no subsystem (part 74 of 129)
Organism: Komagataella phaffii GS115
18092 reactions and 849 genes.

13011. PAS_chr3_0167 Misfolding (PAS_chr3_0167_degradation_misfolding_c)
   PAS_chr3_0167_misfolding => PAS_chr3_0167_subunit  (cytoplasm)

13012. r_PAS_chr3_0167_subunit_degradation
   267 H2O + 267 ATP + PAS_chr3_0167_subunit => 267 H+ + 267 Phosphate + 7 L-Glutamine + 17 L-Glutamate + 267 ADP + 9 L-Methionine + 10 L-Serine + 16 L-Alanine + 15 L-Aspartate + 14 Glycine + 7 L-Asparagine + 15 L-Arginine + 4 L-Phenylalanine + 9 L-Lysine + 5 L-Tyrosine + 14 L-Threonine + 5 L-Cysteine + 21 L-Leucine + 4 L-Histidine + 13 L-Valine + 9 L-Proline + 13 L-Isoleucine  (cytoplasm)

13013. PAS_chr3_0177_Post_translation_PSTA_sec_RAC_complex
   PAS_chr3_0177_peptide => PAS_chr3_0177_translocate_1  (cytoplasm)

13014. PAS_chr3_0177_Post_translation_PSTA_sec_Ssa1_Ydj1_Snl1_complex
   H2O + ATP + PAS_chr3_0177_translocate_1 => H+ + Phosphate + ADP + PAS_chr3_0177_translocate_2  (cytoplasm)

13015. PAS_chr3_0177_Post_translation_PSTA_sec_SEC61SEC63C_complex
   PAS_chr3_0177_translocate_2 => PAS_chr3_0177_translocate_3  (cytoplasm)

13016. PAS_chr3_0184 signal peptide recognition (PAS_chr3_0184_co_translation_TC_sec_SRPC_complex)
   PAS_chr3_0184_peptide => PAS_chr3_0184_translocate_1  (cytoplasm)

13017. PAS_chr3_0184 signal peptide recognition (PAS_chr3_0184_co_translation_TC_sec_SRC_complex)
   PAS_chr3_0184_translocate_1 => PAS_chr3_0184_translocate_2  (cytoplasm)

13018. Biding of PAS_chr3_0184-SRPC-SRC to the translocator SEC61C SRCPC and SRC dissociation (PAS_chr3_0184_co_translation_TC_sec_SEC61C_complex)
   2 H2O + 2 GTP + PAS_chr3_0184_translocate_2 => H+ + 2 Phosphate + 2 GDP + PAS_chr3_0184_translocate_3  (cytoplasm)

13019. Biding of PAS_chr3_0184-SRPC-SRC to the translocator SEC61C alternative SRCPC and SRC dissociation (PAS_chr3_0184_co_translation_TC_sec_SSH1C_complex)
   2 H2O + 2 GTP + PAS_chr3_0184_translocate_2 => H+ + 2 Phosphate + 2 GDP + PAS_chr3_0184_translocate_3  (cytoplasm)

13020. PAS_chr3_0184_OG_EROG_Pmt2p_Pmt5p_Pmt1p_Pmt6p_Pmt4p_complex ER O-glycosylation (PAS_chr3_0184_OG_EROG_sec_Pmt2p_Pmt5p_Pmt1p_Pmt6p_Pmt4p_complex)
   Dolichyl phosphate D-mannose + PAS_chr3_0184 => Dolichyl phosphate + PAS_chr3_0184_OG_M1  (endoplasmic reticulum)

13021. PAS_chr3_0184_OG_M1_ERNG_NG_OSTC_complex ER N-glycosylation (PAS_chr3_0184_ERNG_NG_sec_OSTC_complex)
   (Glc)3(GlcNAc)2(Man)9(PP-Dol)1 + PAS_chr3_0184_OG_M1 => Dolichyl phosphate + PAS_chr3_0184_OG_M1_G3M9  (endoplasmic reticulum)

13022. PAS_chr3_0184_OG_M1_ERNG_FLI_NG_Cwh41p_complex ER Glycan trimming I (PAS_chr3_0184_ERNG_FLI_NG_sec_Cwh41p_complex)
   H2O + PAS_chr3_0184_OG_M1_G3M9 => D-Glucose + PAS_chr3_0184_OG_M1_G2M9  (endoplasmic reticulum)

13023. PAS_chr3_0184_OG_M1_ERNG_FLII_NG_Rot2p_complex ER Glycan trimming II (PAS_chr3_0184_ERNG_FLII_NG_sec_Rot2p_complex)
   H2O + PAS_chr3_0184_OG_M1_G2M9 => D-Glucose + PAS_chr3_0184_OG_M1_G1M9  (endoplasmic reticulum)

13024. PAS_chr3_0184_OG_M1_ERNG_FLIII_NG_Rot2p_complex ER Glycan trimming III (PAS_chr3_0184_ERNG_FLIII_NG_sec_Rot2p_complex)
   H2O + PAS_chr3_0184_OG_M1_G1M9 => D-Glucose + PAS_chr3_0184_OG_M1_M9  (endoplasmic reticulum)

13025. PAS_chr3_0184_OG_M1_ERNG_FLIV_NG_Mns1p_complex ER demanosylation I (PAS_chr3_0184_ERNG_FLIV_NG_sec_Mns1p_complex)
   H2O + PAS_chr3_0184_OG_M1_M9 => D-Mannose + PAS_chr3_0184_OG_M1_M8  (endoplasmic reticulum)

13026. PAS_chr3_0184_OG_M1_M8_COPII_TransM_ERGL1B_sec_Sec12p_Sar1p_Sec23p_Sec24p_Bet1p_Bos1p_complex Pre budding complex forming for soluble proteins (PAS_chr3_0184_COPII_TransM_ERGL1B_sec_Sec12p_Sar1p_Sec23p_Sec24p_Bet1p_Bos1p_complex)
   H2O + GTP + PAS_chr3_0184_OG_M1_M8 => Phosphate + H+ + GDP + PAS_chr3_0184_OG_M1_M8_COP_coated  (endoplasmic reticulum)

13027. PAS_chr3_0184_OG_M1_M8_COPII_TransM_ERGL1B_sec_Sec12p_Sar1p_Shl23p_Lst1p_Bet1p_Bos1p_complex Pre budding complex forming for soluble proteins (PAS_chr3_0184_COPII_TransM_ERGL1B_sec_Sec12p_Sar1p_Shl23p_Lst1p_Bet1p_Bos1p_complex)
   H2O + GTP + PAS_chr3_0184_OG_M1_M8 => Phosphate + H+ + GDP + PAS_chr3_0184_OG_M1_M8_COP_coated  (endoplasmic reticulum)

13028. PAS chr3 0184 OG M1 M9 ERAD misfold sec Kar2p complex (PAS_chr3_0184_misfold_ERAD_sec_Kar2p_complex)
   12 ATP + 12 H2O + PAS_chr3_0184_OG_M1_M9 => 12 ADP + 12 Phosphate + 12 H+ + PAS_chr3_0184_OG_M1_M9_misf  (endoplasmic reticulum)

13029. PAS chr3 0184 OG M1 M9 ERAD2B (PAS_chr3_0184_ERAD2B)
   PAS_chr3_0184_OG_M1_M9_misf => PAS_chr3_0184_OG_M1_M9_misf_G1  (endoplasmic reticulum)

13030. PAS_chr3_0184_OG_M1_M9_ER demanosylation_s_ERAD3A_sec_Mns1p_complex (PAS_chr3_0184_ERAD3A_sec_Mns1p_complex)
   H2O + PAS_chr3_0184_OG_M1_M9_misf_G1 => D-Mannose + PAS_chr3_0184_OG_M1_M9_misf_G2  (endoplasmic reticulum)

13031. PAS_chr3_0184_OG_M1_M9_ERNG_FL_NG_Htm1p_Pdi1P complex ER demanosylation (PAS_chr3_0184_ERAD4A_sec_Mnl1p_Pdi1p_complex)
   H2O + PAS_chr3_0184_OG_M1_M9_misf_G2 => D-Mannose + PAS_chr3_0184_OG_M1_M9_misf_G3  (endoplasmic reticulum)

13032. PAS chr3 0184 OG M1 M9 GPImisfoldII (PAS_chr3_0184_ERAD5B)
   PAS_chr3_0184_OG_M1_M9_misf_G3 => PAS_chr3_0184_OG_M1_M9_misf_G4  (endoplasmic reticulum)

13033. PAS_chr3_0184_OG_M1_M9_Survaliancecplx formation of misfoled protein_Yos9p_Hrd3p_Hrd1p_Usa1p_Der1p (PAS_chr3_0184_ERADL_sec_Ubc6p_Ubc7p_Yos9p_Hrd1p_Hrd3p_Der1p_Usa1p_complex)
   PAS_chr3_0184_OG_M1_M9_misf_G4 => PAS_chr3_0184_OG_M1_M9_misf_G5  (endoplasmic reticulum)

13034. PAS chr3 0184 OG M1 M9 cycle accumulation (PAS_chr3_0184_cycle_accumulation)
   PAS_chr3_0184_OG_M1_M9_misf => PAS_chr3_0184_OG_M1_M9_misf2  (endoplasmic reticulum)

13035. PAS chr3 0184 OG M1 M9 cycle accumulation sec acc kar2p complex (PAS_chr3_0184_cycle_accumulation_sec_acc_Kar2p_complex)
   120 ATP + 120 H2O + PAS_chr3_0184_OG_M1_M9_misf2 => 120 ADP + 120 Phosphate + 120 H+ + PAS_chr3_0184_OG_M1_M9_misfolding_acc  (endoplasmic reticulum)

13036. PAS_chr3_0188 folding into c (PAS_chr3_0188_folding_c)
   PAS_chr3_0188_peptide => PAS_chr3_0188_folding  (cytoplasm)

13037. PAS_chr3_0188 Misfolding (PAS_chr3_0188_misfold_c)
   PAS_chr3_0188_folding => PAS_chr3_0188_misfolding  (cytoplasm)

13038. PAS_chr3_0188 Misfolding (PAS_chr3_0188_degradation_misfolding_c)
   PAS_chr3_0188_misfolding => PAS_chr3_0188_subunit  (cytoplasm)

13039. r_PAS_chr3_0188_subunit_degradation
   728 H2O + 728 ATP + PAS_chr3_0188_subunit => 728 H+ + 728 Phosphate + 22 L-Glutamine + 34 L-Glutamate + 728 ADP + 11 L-Methionine + 40 L-Serine + 45 L-Alanine + 30 L-Aspartate + 42 Glycine + 25 L-Asparagine + 18 L-Arginine + 6 L-Tryptophan + 28 L-Phenylalanine + 35 L-Lysine + 12 L-Tyrosine + 32 L-Threonine + 3 L-Cysteine + 53 L-Leucine + 12 L-Histidine + 46 L-Valine + 24 L-Proline + 43 L-Isoleucine  (cytoplasm)

13040. PAS_chr3_0198_Post_translation_PSTA_sec_RAC_complex
   PAS_chr3_0198_peptide => PAS_chr3_0198_translocate_1  (cytoplasm)

13041. PAS_chr3_0198_Post_translation_PSTA_sec_Ssa1_Ydj1_Snl1_complex
   H2O + ATP + PAS_chr3_0198_translocate_1 => H+ + Phosphate + ADP + PAS_chr3_0198_translocate_2  (cytoplasm)

13042. PAS_chr3_0198_Post_translation_PSTA_sec_SEC61SEC63C_complex
   PAS_chr3_0198_translocate_2 => PAS_chr3_0198_translocate_3  (cytoplasm)

13043. PAS_chr3_0199 folding into c (PAS_chr3_0199_folding_c)
   PAS_chr3_0199_peptide => PAS_chr3_0199_folding  (cytoplasm)

13044. PAS_chr3_0199 Misfolding (PAS_chr3_0199_misfold_c)
   PAS_chr3_0199_folding => PAS_chr3_0199_misfolding  (cytoplasm)

13045. PAS_chr3_0199 Misfolding (PAS_chr3_0199_degradation_misfolding_c)
   PAS_chr3_0199_misfolding => PAS_chr3_0199_subunit  (cytoplasm)

13046. r_PAS_chr3_0199_subunit_degradation
   687 H2O + 687 ATP + PAS_chr3_0199_subunit => 687 H+ + 687 Phosphate + 20 L-Glutamine + 30 L-Glutamate + 687 ADP + 10 L-Methionine + 45 L-Serine + 28 L-Alanine + 35 L-Aspartate + 26 Glycine + 29 L-Asparagine + 25 L-Arginine + 6 L-Tryptophan + 23 L-Phenylalanine + 36 L-Lysine + 27 L-Tyrosine + 34 L-Threonine + 7 L-Cysteine + 52 L-Leucine + 11 L-Histidine + 27 L-Valine + 20 L-Proline + 39 L-Isoleucine  (cytoplasm)

13047. PAS_chr3_0215_Post_translation_PSTA_sec_RAC_complex
   PAS_chr3_0215_peptide => PAS_chr3_0215_translocate_1  (cytoplasm)

13048. PAS_chr3_0215_Post_translation_PSTA_sec_Ssa1_Ydj1_Snl1_complex
   H2O + ATP + PAS_chr3_0215_translocate_1 => H+ + Phosphate + ADP + PAS_chr3_0215_translocate_2  (cytoplasm)

13049. PAS_chr3_0215_Post_translation_PSTA_sec_SEC61SEC63C_complex
   PAS_chr3_0215_translocate_2 => PAS_chr3_0215_translocate_3  (cytoplasm)

13050. PAS_chr3_0216 folding into c (PAS_chr3_0216_folding_c)
   PAS_chr3_0216_peptide => PAS_chr3_0216_folding  (cytoplasm)

13051. PAS_chr3_0216 Misfolding (PAS_chr3_0216_misfold_c)
   PAS_chr3_0216_folding => PAS_chr3_0216_misfolding  (cytoplasm)

13052. PAS_chr3_0216 Misfolding (PAS_chr3_0216_degradation_misfolding_c)
   PAS_chr3_0216_misfolding => PAS_chr3_0216_subunit  (cytoplasm)

13053. r_PAS_chr3_0216_subunit_degradation
   539 H2O + 539 ATP + PAS_chr3_0216_subunit => 539 H+ + 539 Phosphate + 11 L-Glutamine + 39 L-Glutamate + 539 ADP + 6 L-Methionine + 16 L-Serine + 34 L-Alanine + 22 L-Aspartate + 31 Glycine + 17 L-Asparagine + 21 L-Arginine + 4 L-Tryptophan + 22 L-Phenylalanine + 28 L-Lysine + 16 L-Tyrosine + 28 L-Threonine + 5 L-Cysteine + 33 L-Leucine + 5 L-Histidine + 34 L-Valine + 20 L-Proline + 24 L-Isoleucine  (cytoplasm)

13054. PAS_chr3_0218_Post_translation_PSTA_sec_RAC_complex
   PAS_chr3_0218_peptide => PAS_chr3_0218_translocate_1  (cytoplasm)

13055. PAS_chr3_0218_Post_translation_PSTA_sec_Ssa1_Ydj1_Snl1_complex
   H2O + ATP + PAS_chr3_0218_translocate_1 => H+ + Phosphate + ADP + PAS_chr3_0218_translocate_2  (cytoplasm)

13056. PAS_chr3_0218_Post_translation_PSTA_sec_SEC61SEC63C_complex
   PAS_chr3_0218_translocate_2 => PAS_chr3_0218_translocate_3  (cytoplasm)

13057. PAS_chr3_0222_Post_translation_PSTA_sec_RAC_complex
   PAS_chr3_0222_peptide => PAS_chr3_0222_translocate_1  (cytoplasm)

13058. PAS_chr3_0222_Post_translation_PSTA_sec_Ssa1_Ydj1_Snl1_complex
   H2O + ATP + PAS_chr3_0222_translocate_1 => H+ + Phosphate + ADP + PAS_chr3_0222_translocate_2  (cytoplasm)

13059. PAS_chr3_0222_Post_translation_PSTA_sec_SEC61SEC63C_complex
   PAS_chr3_0222_translocate_2 => PAS_chr3_0222_translocate_3  (cytoplasm)

13060. PAS_chr3_0222_OG_EROG_Pmt2p_Pmt5p_Pmt1p_Pmt6p_Pmt4p_complex ER O-glycosylation (PAS_chr3_0222_OG_EROG_sec_Pmt2p_Pmt5p_Pmt1p_Pmt6p_Pmt4p_complex)
   Dolichyl phosphate D-mannose + PAS_chr3_0222 => Dolichyl phosphate + PAS_chr3_0222_OG_M1  (endoplasmic reticulum)

13061. PAS chr3 0222 OG M1 ERAD misfold sec Kar2p complex (PAS_chr3_0222_misfold_ERAD_sec_Kar2p_complex)
   6 ATP + 6 H2O + PAS_chr3_0222_OG_M1 => 6 ADP + 6 Phosphate + 6 H+ + PAS_chr3_0222_OG_M1_misf  (endoplasmic reticulum)

13062. PAS chr3 0222 OG M1 ERAD2B (PAS_chr3_0222_ERAD2B)
   PAS_chr3_0222_OG_M1_misf => PAS_chr3_0222_OG_M1_misf_G1  (endoplasmic reticulum)

13063. PAS_chr3_0222_OG_M1_ER no real function3 (PAS_chr3_0222_ERAD3B)
   PAS_chr3_0222_OG_M1_misf_G1 => PAS_chr3_0222_OG_M1_misf_G2  (endoplasmic reticulum)

13064. PAS_chr3_0222_OG_M1_ER no real function4 (PAS_chr3_0222_ERAD4B)
   PAS_chr3_0222_OG_M1_misf_G2 => PAS_chr3_0222_OG_M1_misf_G3  (endoplasmic reticulum)

13065. PAS chr3 0222 OG M1 GPImisfoldII (PAS_chr3_0222_ERAD5B)
   PAS_chr3_0222_OG_M1_misf_G3 => PAS_chr3_0222_OG_M1_misf_G4  (endoplasmic reticulum)

13066. PAS chr3 0222 OG M1 sec Ubc6p Ubc7p Hrd1p Hrd3p Der1p complex (PAS_chr3_0222_ERADM_sec_Ubc6p_Ubc7p_Hrd1p_Hrd3p_Der1p_complex)
   PAS_chr3_0222_OG_M1_misf_G4 => PAS_chr3_0222_OG_M1_misf_G5  (endoplasmic reticulum)

13067. PAS chr3 0222 OG M1 ERADM2 sec Ubc6p Ubc7p Doa10p complex (PAS_chr3_0222_ERADM2_sec_Ubc6p_Ubc7p_Doa10p_complex)
   PAS_chr3_0222_OG_M1_misf_G4 => PAS_chr3_0222_OG_M1_misf_G5  (endoplasmic reticulum)

13068. PAS chr3 0222 OG M1 cycle accumulation (PAS_chr3_0222_cycle_accumulation)
   PAS_chr3_0222_OG_M1_misf => PAS_chr3_0222_OG_M1_misf2  (endoplasmic reticulum)

13069. PAS chr3 0222 OG M1 cycle accumulation sec acc kar2p complex (PAS_chr3_0222_cycle_accumulation_sec_acc_Kar2p_complex)
   60 ATP + 60 H2O + PAS_chr3_0222_OG_M1_misf2 => 60 ADP + 60 Phosphate + 60 H+ + PAS_chr3_0222_OG_M1_misfolding_acc  (endoplasmic reticulum)

13070. PAS_chr3_0222_OG_M1_COPII_TransM_ERGL1B_sec_Sec12p_Sar1p_Sec23p_Sec24p_Bet1p_Bos1p_complex Pre budding complex forming for soluble proteins (PAS_chr3_0222_COPII_TransM_ERGL1B_sec_Sec12p_Sar1p_Sec23p_Sec24p_Bet1p_Bos1p_complex)
   H2O + GTP + PAS_chr3_0222_OG_M1 => Phosphate + H+ + GDP + PAS_chr3_0222_OG_M1_COP_coated  (endoplasmic reticulum)

13071. PAS_chr3_0222_OG_M1_COPII_TransM_ERGL1B_sec_Sec12p_Sar1p_Shl23p_Lst1p_Bet1p_Bos1p_complex Pre budding complex forming for soluble proteins (PAS_chr3_0222_COPII_TransM_ERGL1B_sec_Sec12p_Sar1p_Shl23p_Lst1p_Bet1p_Bos1p_complex)
   H2O + GTP + PAS_chr3_0222_OG_M1 => Phosphate + H+ + GDP + PAS_chr3_0222_OG_M1_COP_coated  (endoplasmic reticulum)

13072. PAS_chr3_0230 folding into c (PAS_chr3_0230_folding_c)
   PAS_chr3_0230_peptide => PAS_chr3_0230_folding  (cytoplasm)

13073. PAS_chr3_0230 Misfolding (PAS_chr3_0230_misfold_c)
   PAS_chr3_0230_folding => PAS_chr3_0230_misfolding  (cytoplasm)

13074. PAS_chr3_0230 Misfolding (PAS_chr3_0230_degradation_misfolding_c)
   PAS_chr3_0230_misfolding => PAS_chr3_0230_subunit  (cytoplasm)

13075. r_PAS_chr3_0230_subunit_degradation
   854 H2O + 854 ATP + PAS_chr3_0230_subunit => 854 H+ + 854 Phosphate + 20 L-Glutamine + 52 L-Glutamate + 854 ADP + 9 L-Methionine + 45 L-Serine + 63 L-Alanine + 48 L-Aspartate + 62 Glycine + 30 L-Asparagine + 28 L-Arginine + L-Tryptophan + 31 L-Phenylalanine + 52 L-Lysine + 11 L-Tyrosine + 42 L-Threonine + 3 L-Cysteine + 45 L-Leucine + 7 L-Histidine + 38 L-Valine + 28 L-Proline + 43 L-Isoleucine  (cytoplasm)

13076. PAS_chr3_0236_Post_translation_PSTA_sec_RAC_complex
   PAS_chr3_0236_peptide => PAS_chr3_0236_translocate_1  (cytoplasm)

13077. PAS_chr3_0236_Post_translation_PSTA_sec_Ssa1_Ydj1_Snl1_complex
   H2O + ATP + PAS_chr3_0236_translocate_1 => H+ + Phosphate + ADP + PAS_chr3_0236_translocate_2  (cytoplasm)

13078. PAS_chr3_0236_Post_translation_PSTA_sec_SEC61SEC63C_complex
   PAS_chr3_0236_translocate_2 => PAS_chr3_0236_translocate_3  (cytoplasm)

13079. PAS_chr3_0252_Post_translation_PSTA_sec_RAC_complex
   PAS_chr3_0252_peptide => PAS_chr3_0252_translocate_1  (cytoplasm)

13080. PAS_chr3_0252_Post_translation_PSTA_sec_Ssa1_Ydj1_Snl1_complex
   H2O + ATP + PAS_chr3_0252_translocate_1 => H+ + Phosphate + ADP + PAS_chr3_0252_translocate_2  (cytoplasm)

13081. PAS_chr3_0252_Post_translation_PSTA_sec_SEC61SEC63C_complex
   PAS_chr3_0252_translocate_2 => PAS_chr3_0252_translocate_3  (cytoplasm)

13082. PAS_chr3_0252_ERNG_NG_OSTC_complex ER N-glycosylation (PAS_chr3_0252_ERNG_NG_sec_OSTC_complex)
   (Glc)3(GlcNAc)2(Man)9(PP-Dol)1 + PAS_chr3_0252 => Dolichyl phosphate + PAS_chr3_0252_G3M9  (endoplasmic reticulum)

13083. PAS_chr3_0252_ERNG_FLI_NG_Cwh41p_complex ER Glycan trimming I (PAS_chr3_0252_ERNG_FLI_NG_sec_Cwh41p_complex)
   H2O + PAS_chr3_0252_G3M9 => D-Glucose + PAS_chr3_0252_G2M9  (endoplasmic reticulum)

13084. PAS_chr3_0252_ERNG_FLII_NG_Rot2p_complex ER Glycan trimming II (PAS_chr3_0252_ERNG_FLII_NG_sec_Rot2p_complex)
   H2O + PAS_chr3_0252_G2M9 => D-Glucose + PAS_chr3_0252_G1M9  (endoplasmic reticulum)

13085. PAS_chr3_0252_ERNG_FLIII_NG_Rot2p_complex ER Glycan trimming III (PAS_chr3_0252_ERNG_FLIII_NG_sec_Rot2p_complex)
   H2O + PAS_chr3_0252_G1M9 => D-Glucose + PAS_chr3_0252_M9  (endoplasmic reticulum)

13086. PAS_chr3_0252_ERNG_FLIV_NG_Mns1p_complex ER demanosylation I (PAS_chr3_0252_ERNG_FLIV_NG_sec_Mns1p_complex)
   H2O + PAS_chr3_0252_M9 => D-Mannose + PAS_chr3_0252_M8  (endoplasmic reticulum)

13087. PAS_chr3_0252_M8_COPII_TransM_ERGL1B_sec_Sec12p_Sar1p_Sec23p_Sec24p_Bet1p_Bos1p_complex Pre budding complex forming for soluble proteins (PAS_chr3_0252_COPII_TransM_ERGL1B_sec_Sec12p_Sar1p_Sec23p_Sec24p_Bet1p_Bos1p_complex)
   H2O + GTP + PAS_chr3_0252_M8 => Phosphate + H+ + GDP + PAS_chr3_0252_M8_COP_coated  (endoplasmic reticulum)

13088. PAS_chr3_0252_M8_COPII_TransM_ERGL1B_sec_Sec12p_Sar1p_Shl23p_Lst1p_Bet1p_Bos1p_complex Pre budding complex forming for soluble proteins (PAS_chr3_0252_COPII_TransM_ERGL1B_sec_Sec12p_Sar1p_Shl23p_Lst1p_Bet1p_Bos1p_complex)
   H2O + GTP + PAS_chr3_0252_M8 => Phosphate + H+ + GDP + PAS_chr3_0252_M8_COP_coated  (endoplasmic reticulum)

13089. PAS chr3 0252 M9 ERAD misfold sec Kar2p complex (PAS_chr3_0252_misfold_ERAD_sec_Kar2p_complex)
   11 ATP + 11 H2O + PAS_chr3_0252_M9 => 11 ADP + 11 Phosphate + 11 H+ + PAS_chr3_0252_M9_misf  (endoplasmic reticulum)

13090. PAS chr3 0252 M9 ERAD2B (PAS_chr3_0252_ERAD2B)
   PAS_chr3_0252_M9_misf => PAS_chr3_0252_M9_misf_G1  (endoplasmic reticulum)

13091. PAS_chr3_0252_M9_ER demanosylation_s_ERAD3A_sec_Mns1p_complex (PAS_chr3_0252_ERAD3A_sec_Mns1p_complex)
   H2O + PAS_chr3_0252_M9_misf_G1 => D-Mannose + PAS_chr3_0252_M9_misf_G2  (endoplasmic reticulum)

13092. PAS_chr3_0252_M9_ERNG_FL_NG_Htm1p_Pdi1P complex ER demanosylation (PAS_chr3_0252_ERAD4A_sec_Mnl1p_Pdi1p_complex)
   H2O + PAS_chr3_0252_M9_misf_G2 => D-Mannose + PAS_chr3_0252_M9_misf_G3  (endoplasmic reticulum)

13093. PAS chr3 0252 M9 GPImisfoldII (PAS_chr3_0252_ERAD5B)
   PAS_chr3_0252_M9_misf_G3 => PAS_chr3_0252_M9_misf_G4  (endoplasmic reticulum)

13094. PAS chr3 0252 M9 sec Ubc6p Ubc7p Hrd1p Hrd3p Der1p complex (PAS_chr3_0252_ERADM_sec_Ubc6p_Ubc7p_Hrd1p_Hrd3p_Der1p_complex)
   PAS_chr3_0252_M9_misf_G4 => PAS_chr3_0252_M9_misf_G5  (endoplasmic reticulum)

13095. PAS chr3 0252 M9 ERADM2 sec Ubc6p Ubc7p Doa10p complex (PAS_chr3_0252_ERADM2_sec_Ubc6p_Ubc7p_Doa10p_complex)
   PAS_chr3_0252_M9_misf_G4 => PAS_chr3_0252_M9_misf_G5  (endoplasmic reticulum)

13096. PAS chr3 0252 M9 cycle accumulation (PAS_chr3_0252_cycle_accumulation)
   PAS_chr3_0252_M9_misf => PAS_chr3_0252_M9_misf2  (endoplasmic reticulum)

13097. PAS chr3 0252 M9 cycle accumulation sec acc kar2p complex (PAS_chr3_0252_cycle_accumulation_sec_acc_Kar2p_complex)
   110 ATP + 110 H2O + PAS_chr3_0252_M9_misf2 => 110 ADP + 110 Phosphate + 110 H+ + PAS_chr3_0252_M9_misfolding_acc  (endoplasmic reticulum)

13098. PAS_chr3_0253 folding into c (PAS_chr3_0253_folding_c)
   PAS_chr3_0253_peptide => PAS_chr3_0253_folding  (cytoplasm)

13099. PAS_chr3_0253 Misfolding (PAS_chr3_0253_misfold_c)
   PAS_chr3_0253_folding => PAS_chr3_0253_misfolding  (cytoplasm)

13100. PAS_chr3_0253 Misfolding (PAS_chr3_0253_degradation_misfolding_c)
   PAS_chr3_0253_misfolding => PAS_chr3_0253_subunit  (cytoplasm)

13101. r_PAS_chr3_0253_subunit_degradation
   679 H2O + 679 ATP + PAS_chr3_0253_subunit => 679 H+ + 679 Phosphate + 17 L-Glutamine + 33 L-Glutamate + 679 ADP + 11 L-Methionine + 35 L-Serine + 35 L-Alanine + 33 L-Aspartate + 36 Glycine + 28 L-Asparagine + 23 L-Arginine + 5 L-Tryptophan + 24 L-Phenylalanine + 33 L-Lysine + 15 L-Tyrosine + 27 L-Threonine + 5 L-Cysteine + 46 L-Leucine + 16 L-Histidine + 36 L-Valine + 33 L-Proline + 33 L-Isoleucine  (cytoplasm)

13102. PAS_chr3_0257 folding into c (PAS_chr3_0257_folding_c)
   PAS_chr3_0257_peptide => PAS_chr3_0257_folding  (cytoplasm)

13103. PAS_chr3_0257 Misfolding (PAS_chr3_0257_misfold_c)
   PAS_chr3_0257_folding => PAS_chr3_0257_misfolding  (cytoplasm)

13104. PAS_chr3_0257 Misfolding (PAS_chr3_0257_degradation_misfolding_c)
   PAS_chr3_0257_misfolding => PAS_chr3_0257_subunit  (cytoplasm)

13105. r_PAS_chr3_0257_subunit_degradation
   326 H2O + 326 ATP + PAS_chr3_0257_subunit => 326 H+ + 326 Phosphate + 14 L-Glutamine + 19 L-Glutamate + 326 ADP + 9 L-Methionine + 12 L-Serine + 17 L-Alanine + 17 L-Aspartate + 17 Glycine + 7 L-Asparagine + 13 L-Arginine + 2 L-Tryptophan + 4 L-Phenylalanine + 23 L-Lysine + 5 L-Tyrosine + 10 L-Threonine + 4 L-Cysteine + 25 L-Leucine + 5 L-Histidine + 16 L-Valine + 17 L-Proline + 16 L-Isoleucine  (cytoplasm)

13106. PAS_chr3_0262 folding into c (PAS_chr3_0262_folding_c)
   PAS_chr3_0262_peptide => PAS_chr3_0262_folding  (cytoplasm)

13107. PAS_chr3_0262 Misfolding (PAS_chr3_0262_misfold_c)
   PAS_chr3_0262_folding => PAS_chr3_0262_misfolding  (cytoplasm)

13108. PAS_chr3_0262 Misfolding (PAS_chr3_0262_degradation_misfolding_c)
   PAS_chr3_0262_misfolding => PAS_chr3_0262_subunit  (cytoplasm)

13109. r_PAS_chr3_0262_subunit_degradation
   262 H2O + 262 ATP + PAS_chr3_0262_subunit => 262 H+ + 262 Phosphate + 5 L-Glutamine + 14 L-Glutamate + 262 ADP + 6 L-Methionine + 11 L-Serine + 10 L-Alanine + 13 L-Aspartate + 13 Glycine + 10 L-Asparagine + 13 L-Arginine + 4 L-Tryptophan + 7 L-Phenylalanine + 12 L-Lysine + 6 L-Tyrosine + 11 L-Threonine + 3 L-Cysteine + 23 L-Leucine + 4 L-Histidine + 15 L-Valine + 10 L-Proline + 13 L-Isoleucine  (cytoplasm)

13110. PAS_chr3_0271_Post_translation_PSTA_sec_RAC_complex
   PAS_chr3_0271_peptide => PAS_chr3_0271_translocate_1  (cytoplasm)

13111. PAS_chr3_0271_Post_translation_PSTA_sec_Ssa1_Ydj1_Snl1_complex
   H2O + ATP + PAS_chr3_0271_translocate_1 => H+ + Phosphate + ADP + PAS_chr3_0271_translocate_2  (cytoplasm)

13112. PAS_chr3_0271_Post_translation_PSTA_sec_SEC61SEC63C_complex
   PAS_chr3_0271_translocate_2 => PAS_chr3_0271_translocate_3  (cytoplasm)

13113. PAS_chr3_0277 folding into c (PAS_chr3_0277_folding_c)
   PAS_chr3_0277_peptide => PAS_chr3_0277_folding  (cytoplasm)

13114. PAS_chr3_0277 Misfolding (PAS_chr3_0277_misfold_c)
   PAS_chr3_0277_folding => PAS_chr3_0277_misfolding  (cytoplasm)

13115. PAS_chr3_0277 Misfolding (PAS_chr3_0277_degradation_misfolding_c)
   PAS_chr3_0277_misfolding => PAS_chr3_0277_subunit  (cytoplasm)

13116. r_PAS_chr3_0277_subunit_degradation
   639 H2O + 639 ATP + PAS_chr3_0277_subunit => 639 H+ + 639 Phosphate + 15 L-Glutamine + 30 L-Glutamate + 639 ADP + 8 L-Methionine + 26 L-Serine + 51 L-Alanine + 31 L-Aspartate + 47 Glycine + 22 L-Asparagine + 21 L-Arginine + 9 L-Tryptophan + 21 L-Phenylalanine + 32 L-Lysine + 15 L-Tyrosine + 17 L-Threonine + 5 L-Cysteine + 43 L-Leucine + 12 L-Histidine + 27 L-Valine + 20 L-Proline + 41 L-Isoleucine  (cytoplasm)

13117. PAS_chr3_0281 folding into c (PAS_chr3_0281_folding_c)
   PAS_chr3_0281_peptide => PAS_chr3_0281_folding  (cytoplasm)

13118. PAS_chr3_0281 Misfolding (PAS_chr3_0281_misfold_c)
   PAS_chr3_0281_folding => PAS_chr3_0281_misfolding  (cytoplasm)

13119. PAS_chr3_0281 Misfolding (PAS_chr3_0281_degradation_misfolding_c)
   PAS_chr3_0281_misfolding => PAS_chr3_0281_subunit  (cytoplasm)

13120. r_PAS_chr3_0281_subunit_degradation
   258 H2O + 258 ATP + PAS_chr3_0281_subunit => 258 H+ + 258 Phosphate + 5 L-Glutamine + 23 L-Glutamate + 258 ADP + 4 L-Methionine + 16 L-Serine + 14 L-Alanine + 16 L-Aspartate + 11 Glycine + 4 L-Asparagine + 13 L-Arginine + 5 L-Tryptophan + 6 L-Phenylalanine + 21 L-Lysine + 5 L-Tyrosine + 6 L-Threonine + 2 L-Cysteine + 15 L-Leucine + 7 L-Histidine + 9 L-Valine + 5 L-Proline + 13 L-Isoleucine  (cytoplasm)

13121. PAS_chr3_0282_Post_translation_PSTA_sec_RAC_complex
   PAS_chr3_0282_peptide => PAS_chr3_0282_translocate_1  (cytoplasm)

13122. PAS_chr3_0282_Post_translation_PSTA_sec_Ssa1_Ydj1_Snl1_complex
   H2O + ATP + PAS_chr3_0282_translocate_1 => H+ + Phosphate + ADP + PAS_chr3_0282_translocate_2  (cytoplasm)

13123. PAS_chr3_0282_Post_translation_PSTA_sec_SEC61SEC63C_complex
   PAS_chr3_0282_translocate_2 => PAS_chr3_0282_translocate_3  (cytoplasm)

13124. PAS_chr3_0283 folding into c (PAS_chr3_0283_folding_c)
   PAS_chr3_0283_peptide => PAS_chr3_0283_folding  (cytoplasm)

13125. PAS_chr3_0283 Misfolding (PAS_chr3_0283_misfold_c)
   PAS_chr3_0283_folding => PAS_chr3_0283_misfolding  (cytoplasm)

13126. PAS_chr3_0283 Misfolding (PAS_chr3_0283_degradation_misfolding_c)
   PAS_chr3_0283_misfolding => PAS_chr3_0283_subunit  (cytoplasm)

13127. r_PAS_chr3_0283_subunit_degradation
   726 H2O + 726 ATP + PAS_chr3_0283_subunit => 726 H+ + 726 Phosphate + 15 L-Glutamine + 40 L-Glutamate + 726 ADP + 11 L-Methionine + 50 L-Serine + 34 L-Alanine + 34 L-Aspartate + 35 Glycine + 30 L-Asparagine + 20 L-Arginine + 13 L-Tryptophan + 15 L-Phenylalanine + 36 L-Lysine + 22 L-Tyrosine + 23 L-Threonine + 13 L-Cysteine + 47 L-Leucine + 6 L-Histidine + 47 L-Valine + 34 L-Proline + 35 L-Isoleucine  (cytoplasm)

13128. PAS_chr3_0285 folding into c (PAS_chr3_0285_folding_c)
   PAS_chr3_0285_peptide => PAS_chr3_0285_folding  (cytoplasm)

13129. PAS_chr3_0285 Misfolding (PAS_chr3_0285_misfold_c)
   PAS_chr3_0285_folding => PAS_chr3_0285_misfolding  (cytoplasm)

13130. PAS_chr3_0285 Misfolding (PAS_chr3_0285_degradation_misfolding_c)
   PAS_chr3_0285_misfolding => PAS_chr3_0285_subunit  (cytoplasm)

13131. r_PAS_chr3_0285_subunit_degradation
   1046 H2O + 1046 ATP + PAS_chr3_0285_subunit => 1046 H+ + 1046 Phosphate + 27 L-Glutamine + 70 L-Glutamate + 1046 ADP + 15 L-Methionine + 51 L-Serine + 36 L-Alanine + 49 L-Aspartate + 46 Glycine + 31 L-Asparagine + 42 L-Arginine + 9 L-Tryptophan + 30 L-Phenylalanine + 73 L-Lysine + 30 L-Tyrosine + 56 L-Threonine + 10 L-Cysteine + 64 L-Leucine + 19 L-Histidine + 56 L-Valine + 45 L-Proline + 47 L-Isoleucine  (cytoplasm)

13132. PAS_chr3_0291_Post_translation_PSTB_sec_Sgt2_Get4_Get5_complex
   PAS_chr3_0291_peptide => PAS_chr3_0291_translocate_1  (cytoplasm)

13133. PAS_chr3_0291_Post_translation_PSTB_sec_Get3_complex
   H2O + ATP + PAS_chr3_0291_translocate_1 => H+ + Phosphate + ADP + PAS_chr3_0291_translocate_2  (cytoplasm)

13134. PAS_chr3_0294 folding into c (PAS_chr3_0294_folding_c)
   PAS_chr3_0294_peptide => PAS_chr3_0294_folding  (cytoplasm)

13135. PAS_chr3_0294 Misfolding (PAS_chr3_0294_misfold_c)
   PAS_chr3_0294_folding => PAS_chr3_0294_misfolding  (cytoplasm)

13136. PAS_chr3_0294 Misfolding (PAS_chr3_0294_degradation_misfolding_c)
   PAS_chr3_0294_misfolding => PAS_chr3_0294_subunit  (cytoplasm)

13137. r_PAS_chr3_0294_subunit_degradation
   586 H2O + 586 ATP + PAS_chr3_0294_subunit => 586 H+ + 586 Phosphate + 18 L-Glutamine + 36 L-Glutamate + 586 ADP + 9 L-Methionine + 22 L-Serine + 28 L-Alanine + 27 L-Aspartate + 30 Glycine + 30 L-Asparagine + 25 L-Arginine + 2 L-Tryptophan + 11 L-Phenylalanine + 25 L-Lysine + 12 L-Tyrosine + 25 L-Threonine + 7 L-Cysteine + 42 L-Leucine + 9 L-Histidine + 39 L-Valine + 18 L-Proline + 37 L-Isoleucine  (cytoplasm)

13138. PAS_chr3_0305_Post_translation_PSTA_sec_RAC_complex
   PAS_chr3_0305_peptide => PAS_chr3_0305_translocate_1  (cytoplasm)

13139. PAS_chr3_0305_Post_translation_PSTA_sec_Ssa1_Ydj1_Snl1_complex
   H2O + ATP + PAS_chr3_0305_translocate_1 => H+ + Phosphate + ADP + PAS_chr3_0305_translocate_2  (cytoplasm)

13140. PAS_chr3_0305_Post_translation_PSTA_sec_SEC61SEC63C_complex
   PAS_chr3_0305_translocate_2 => PAS_chr3_0305_translocate_3  (cytoplasm)

13141. PAS_chr3_0306_Post_translation_PSTA_sec_RAC_complex
   PAS_chr3_0306_peptide => PAS_chr3_0306_translocate_1  (cytoplasm)

13142. PAS_chr3_0306_Post_translation_PSTA_sec_Ssa1_Ydj1_Snl1_complex
   H2O + ATP + PAS_chr3_0306_translocate_1 => H+ + Phosphate + ADP + PAS_chr3_0306_translocate_2  (cytoplasm)

13143. PAS_chr3_0306_Post_translation_PSTA_sec_SEC61SEC63C_complex
   PAS_chr3_0306_translocate_2 => PAS_chr3_0306_translocate_3  (cytoplasm)

13144. PAS_chr3_0317_Post_translation_PSTA_sec_RAC_complex
   PAS_chr3_0317_peptide => PAS_chr3_0317_translocate_1  (cytoplasm)

13145. PAS_chr3_0317_Post_translation_PSTA_sec_Ssa1_Ydj1_Snl1_complex
   H2O + ATP + PAS_chr3_0317_translocate_1 => H+ + Phosphate + ADP + PAS_chr3_0317_translocate_2  (cytoplasm)

13146. PAS_chr3_0317_Post_translation_PSTA_sec_SEC61SEC63C_complex
   PAS_chr3_0317_translocate_2 => PAS_chr3_0317_translocate_3  (cytoplasm)

13147. PAS_chr3_0317_OG_EROG_Pmt2p_Pmt5p_Pmt1p_Pmt6p_Pmt4p_complex ER O-glycosylation (PAS_chr3_0317_OG_EROG_sec_Pmt2p_Pmt5p_Pmt1p_Pmt6p_Pmt4p_complex)
   2 Dolichyl phosphate D-mannose + PAS_chr3_0317 => 2 Dolichyl phosphate + PAS_chr3_0317_OG_M1  (endoplasmic reticulum)

13148. PAS chr3 0317 OG M1 ERAD misfold sec Kar2p complex (PAS_chr3_0317_misfold_ERAD_sec_Kar2p_complex)
   11 ATP + 11 H2O + PAS_chr3_0317_OG_M1 => 11 ADP + 11 Phosphate + 11 H+ + PAS_chr3_0317_OG_M1_misf  (endoplasmic reticulum)

13149. PAS chr3 0317 OG M1 ERAD2B (PAS_chr3_0317_ERAD2B)
   PAS_chr3_0317_OG_M1_misf => PAS_chr3_0317_OG_M1_misf_G1  (endoplasmic reticulum)

13150. PAS_chr3_0317_OG_M1_ER no real function3 (PAS_chr3_0317_ERAD3B)
   PAS_chr3_0317_OG_M1_misf_G1 => PAS_chr3_0317_OG_M1_misf_G2  (endoplasmic reticulum)

13151. PAS_chr3_0317_OG_M1_ER no real function4 (PAS_chr3_0317_ERAD4B)
   PAS_chr3_0317_OG_M1_misf_G2 => PAS_chr3_0317_OG_M1_misf_G3  (endoplasmic reticulum)

13152. PAS chr3 0317 OG M1 GPImisfoldII (PAS_chr3_0317_ERAD5B)
   PAS_chr3_0317_OG_M1_misf_G3 => PAS_chr3_0317_OG_M1_misf_G4  (endoplasmic reticulum)

13153. PAS_chr3_0317_OG_M1_Survaliancecplx formation of misfoled protein_Yos9p_Hrd3p_Hrd1p_Usa1p_Der1p (PAS_chr3_0317_ERADL_sec_Ubc6p_Ubc7p_Yos9p_Hrd1p_Hrd3p_Der1p_Usa1p_complex)
   PAS_chr3_0317_OG_M1_misf_G4 => PAS_chr3_0317_OG_M1_misf_G5  (endoplasmic reticulum)

13154. PAS chr3 0317 OG M1 cycle accumulation (PAS_chr3_0317_cycle_accumulation)
   PAS_chr3_0317_OG_M1_misf => PAS_chr3_0317_OG_M1_misf2  (endoplasmic reticulum)

13155. PAS chr3 0317 OG M1 cycle accumulation sec acc kar2p complex (PAS_chr3_0317_cycle_accumulation_sec_acc_Kar2p_complex)
   110 ATP + 110 H2O + PAS_chr3_0317_OG_M1_misf2 => 110 ADP + 110 Phosphate + 110 H+ + PAS_chr3_0317_OG_M1_misfolding_acc  (endoplasmic reticulum)

13156. PAS_chr3_0317_OG_M1_s_COPII_normal_ERGL1A_sec_Sec12p_Sar1p_Sec23p_Sec24p_Erv29p_Bet1p_Bos1p_complex Pre budding complex forming for soluble proteins (PAS_chr3_0317_COPII_normal_ERGL1A_sec_Sec12p_Sar1p_Sec23p_Sec24p_Erv29p_Bet1p_Bos1p_complex)
   H2O + GTP + PAS_chr3_0317_OG_M1 => Phosphate + H+ + GDP + PAS_chr3_0317_OG_M1_COP_coated  (endoplasmic reticulum)

13157. PAS_chr3_0317_OG_M1_s_COPII_normal_ERGL1A_sec_Sec12p_Sar1p_Shl23p_Lst1p_Erv29p_Bet1p_Bos1p_complex Pre budding complex forming for soluble proteins (PAS_chr3_0317_COPII_normal_ERGL1A_sec_Sec12p_Sar1p_Shl23p_Lst1p_Erv29p_Bet1p_Bos1p_complex)
   H2O + GTP + PAS_chr3_0317_OG_M1 => Phosphate + H+ + GDP + PAS_chr3_0317_OG_M1_COP_coated  (endoplasmic reticulum)

13158. PAS_chr3_0330 folding into c (PAS_chr3_0330_folding_c)
   PAS_chr3_0330_peptide => PAS_chr3_0330_folding  (cytoplasm)

13159. PAS_chr3_0330 Misfolding (PAS_chr3_0330_misfold_c)
   PAS_chr3_0330_folding => PAS_chr3_0330_misfolding  (cytoplasm)

13160. PAS_chr3_0330 Misfolding (PAS_chr3_0330_degradation_misfolding_c)
   PAS_chr3_0330_misfolding => PAS_chr3_0330_subunit  (cytoplasm)

13161. r_PAS_chr3_0330_subunit_degradation
   357 H2O + 357 ATP + PAS_chr3_0330_subunit => 357 H+ + 357 Phosphate + 12 L-Glutamine + 20 L-Glutamate + 357 ADP + 4 L-Methionine + 17 L-Serine + 12 L-Alanine + 19 L-Aspartate + 19 Glycine + 17 L-Asparagine + 13 L-Arginine + 7 L-Tryptophan + 19 L-Phenylalanine + 16 L-Lysine + 13 L-Tyrosine + 14 L-Threonine + 4 L-Cysteine + 22 L-Leucine + 6 L-Histidine + 21 L-Valine + 9 L-Proline + 12 L-Isoleucine  (cytoplasm)

13162. PAS_chr3_0342 folding into c (PAS_chr3_0342_folding_c)
   PAS_chr3_0342_peptide => PAS_chr3_0342_folding  (cytoplasm)

13163. PAS_chr3_0342 Misfolding (PAS_chr3_0342_misfold_c)
   PAS_chr3_0342_folding => PAS_chr3_0342_misfolding  (cytoplasm)

13164. PAS_chr3_0342 Misfolding (PAS_chr3_0342_degradation_misfolding_c)
   PAS_chr3_0342_misfolding => PAS_chr3_0342_subunit  (cytoplasm)

13165. r_PAS_chr3_0342_subunit_degradation
   985 H2O + 985 ATP + PAS_chr3_0342_subunit => 985 H+ + 985 Phosphate + 29 L-Glutamine + 46 L-Glutamate + 985 ADP + 18 L-Methionine + 63 L-Serine + 45 L-Alanine + 45 L-Aspartate + 56 Glycine + 44 L-Asparagine + 35 L-Arginine + 3 L-Tryptophan + 41 L-Phenylalanine + 52 L-Lysine + 14 L-Tyrosine + 33 L-Threonine + 2 L-Cysteine + 74 L-Leucine + 15 L-Histidine + 51 L-Valine + 31 L-Proline + 62 L-Isoleucine  (cytoplasm)

13166. PAS_chr3_0349 folding into c (PAS_chr3_0349_folding_c)
   PAS_chr3_0349_peptide => PAS_chr3_0349_folding  (cytoplasm)

13167. PAS_chr3_0349 Misfolding (PAS_chr3_0349_misfold_c)
   PAS_chr3_0349_folding => PAS_chr3_0349_misfolding  (cytoplasm)

13168. PAS_chr3_0349 Misfolding (PAS_chr3_0349_degradation_misfolding_c)
   PAS_chr3_0349_misfolding => PAS_chr3_0349_subunit  (cytoplasm)

13169. r_PAS_chr3_0349_subunit_degradation
   349 H2O + 349 ATP + PAS_chr3_0349_subunit => 349 H+ + 349 Phosphate + 8 L-Glutamine + 20 L-Glutamate + 349 ADP + 4 L-Methionine + 17 L-Serine + 31 L-Alanine + 11 L-Aspartate + 24 Glycine + 10 L-Asparagine + 14 L-Arginine + L-Tryptophan + 7 L-Phenylalanine + 19 L-Lysine + 9 L-Tyrosine + 14 L-Threonine + L-Cysteine + 28 L-Leucine + 2 L-Histidine + 19 L-Valine + 8 L-Proline + 23 L-Isoleucine  (cytoplasm)

13170. PAS_chr3_0354 folding into c (PAS_chr3_0354_folding_c)
   PAS_chr3_0354_peptide => PAS_chr3_0354_folding  (cytoplasm)

13171. PAS_chr3_0354 Misfolding (PAS_chr3_0354_misfold_c)
   PAS_chr3_0354_folding => PAS_chr3_0354_misfolding  (cytoplasm)

13172. PAS_chr3_0354 Misfolding (PAS_chr3_0354_degradation_misfolding_c)
   PAS_chr3_0354_misfolding => PAS_chr3_0354_subunit  (cytoplasm)

13173. r_PAS_chr3_0354_subunit_degradation
   704 H2O + 704 ATP + PAS_chr3_0354_subunit => 704 H+ + 704 Phosphate + 23 L-Glutamine + 27 L-Glutamate + 704 ADP + 12 L-Methionine + 42 L-Serine + 28 L-Alanine + 24 L-Aspartate + 23 Glycine + 29 L-Asparagine + 29 L-Arginine + 7 L-Tryptophan + 24 L-Phenylalanine + 37 L-Lysine + 25 L-Tyrosine + 32 L-Threonine + 11 L-Cysteine + 65 L-Leucine + 20 L-Histidine + 31 L-Valine + 22 L-Proline + 32 L-Isoleucine  (cytoplasm)

13174. PAS_chr3_0357 signal peptide recognition (PAS_chr3_0357_co_translation_TC_sec_SRPC_complex)
   PAS_chr3_0357_peptide => PAS_chr3_0357_translocate_1  (cytoplasm)

13175. PAS_chr3_0357 signal peptide recognition (PAS_chr3_0357_co_translation_TC_sec_SRC_complex)
   PAS_chr3_0357_translocate_1 => PAS_chr3_0357_translocate_2  (cytoplasm)

13176. Biding of PAS_chr3_0357-SRPC-SRC to the translocator SEC61C SRCPC and SRC dissociation (PAS_chr3_0357_co_translation_TC_sec_SEC61C_complex)
   2 H2O + 2 GTP + PAS_chr3_0357_translocate_2 => H+ + 2 Phosphate + 2 GDP + PAS_chr3_0357_translocate_3  (cytoplasm)

13177. Biding of PAS_chr3_0357-SRPC-SRC to the translocator SEC61C alternative SRCPC and SRC dissociation (PAS_chr3_0357_co_translation_TC_sec_SSH1C_complex)
   2 H2O + 2 GTP + PAS_chr3_0357_translocate_2 => H+ + 2 Phosphate + 2 GDP + PAS_chr3_0357_translocate_3  (cytoplasm)

13178. PAS_chr3_0357_ERNG_NG_OSTC_complex ER N-glycosylation (PAS_chr3_0357_ERNG_NG_sec_OSTC_complex)
   2 (Glc)3(GlcNAc)2(Man)9(PP-Dol)1 + PAS_chr3_0357 => 2 Dolichyl phosphate + PAS_chr3_0357_G3M9  (endoplasmic reticulum)

13179. PAS_chr3_0357_ERNG_FLI_NG_Cwh41p_complex ER Glycan trimming I (PAS_chr3_0357_ERNG_FLI_NG_sec_Cwh41p_complex)
   2 H2O + PAS_chr3_0357_G3M9 => 2 D-Glucose + PAS_chr3_0357_G2M9  (endoplasmic reticulum)

13180. PAS_chr3_0357_ERNG_FLII_NG_Rot2p_complex ER Glycan trimming II (PAS_chr3_0357_ERNG_FLII_NG_sec_Rot2p_complex)
   2 H2O + PAS_chr3_0357_G2M9 => 2 D-Glucose + PAS_chr3_0357_G1M9  (endoplasmic reticulum)

13181. PAS_chr3_0357_ERNG_FLIII_NG_Rot2p_complex ER Glycan trimming III (PAS_chr3_0357_ERNG_FLIII_NG_sec_Rot2p_complex)
   2 H2O + PAS_chr3_0357_G1M9 => 2 D-Glucose + PAS_chr3_0357_M9  (endoplasmic reticulum)

13182. PAS_chr3_0357_ERNG_FLIV_NG_Mns1p_complex ER demanosylation I (PAS_chr3_0357_ERNG_FLIV_NG_sec_Mns1p_complex)
   2 H2O + PAS_chr3_0357_M9 => 2 D-Mannose + PAS_chr3_0357_M8  (endoplasmic reticulum)

13183. PAS_chr3_0357_M8_COPII_TransM_ERGL1B_sec_Sec12p_Sar1p_Sec23p_Sec24p_Bet1p_Bos1p_complex Pre budding complex forming for soluble proteins (PAS_chr3_0357_COPII_TransM_ERGL1B_sec_Sec12p_Sar1p_Sec23p_Sec24p_Bet1p_Bos1p_complex)
   H2O + GTP + PAS_chr3_0357_M8 => Phosphate + H+ + GDP + PAS_chr3_0357_M8_COP_coated  (endoplasmic reticulum)

13184. PAS_chr3_0357_M8_COPII_TransM_ERGL1B_sec_Sec12p_Sar1p_Shl23p_Lst1p_Bet1p_Bos1p_complex Pre budding complex forming for soluble proteins (PAS_chr3_0357_COPII_TransM_ERGL1B_sec_Sec12p_Sar1p_Shl23p_Lst1p_Bet1p_Bos1p_complex)
   H2O + GTP + PAS_chr3_0357_M8 => Phosphate + H+ + GDP + PAS_chr3_0357_M8_COP_coated  (endoplasmic reticulum)

13185. PAS chr3 0357 M9 ERAD misfold sec Kar2p complex (PAS_chr3_0357_misfold_ERAD_sec_Kar2p_complex)
   13 ATP + 13 H2O + PAS_chr3_0357_M9 => 13 ADP + 13 Phosphate + 13 H+ + PAS_chr3_0357_M9_misf  (endoplasmic reticulum)

13186. PAS chr3 0357 M9 ERAD2B (PAS_chr3_0357_ERAD2B)
   PAS_chr3_0357_M9_misf => PAS_chr3_0357_M9_misf_G1  (endoplasmic reticulum)

13187. PAS_chr3_0357_M9_ER demanosylation_s_ERAD3A_sec_Mns1p_complex (PAS_chr3_0357_ERAD3A_sec_Mns1p_complex)
   2 H2O + PAS_chr3_0357_M9_misf_G1 => 2 D-Mannose + PAS_chr3_0357_M9_misf_G2  (endoplasmic reticulum)

13188. PAS_chr3_0357_M9_ERNG_FL_NG_Htm1p_Pdi1P complex ER demanosylation (PAS_chr3_0357_ERAD4A_sec_Mnl1p_Pdi1p_complex)
   2 H2O + PAS_chr3_0357_M9_misf_G2 => 2 D-Mannose + PAS_chr3_0357_M9_misf_G3  (endoplasmic reticulum)

13189. PAS chr3 0357 M9 GPImisfoldII (PAS_chr3_0357_ERAD5B)
   PAS_chr3_0357_M9_misf_G3 => PAS_chr3_0357_M9_misf_G4  (endoplasmic reticulum)

13190. PAS_chr3_0357_M9_Survaliancecplx formation of misfoled protein_Yos9p_Hrd3p_Hrd1p_Usa1p_Der1p (PAS_chr3_0357_ERADL_sec_Ubc6p_Ubc7p_Yos9p_Hrd1p_Hrd3p_Der1p_Usa1p_complex)
   PAS_chr3_0357_M9_misf_G4 => PAS_chr3_0357_M9_misf_G5  (endoplasmic reticulum)

13191. PAS chr3 0357 M9 cycle accumulation (PAS_chr3_0357_cycle_accumulation)
   PAS_chr3_0357_M9_misf => PAS_chr3_0357_M9_misf2  (endoplasmic reticulum)

13192. PAS chr3 0357 M9 cycle accumulation sec acc kar2p complex (PAS_chr3_0357_cycle_accumulation_sec_acc_Kar2p_complex)
   130 ATP + 130 H2O + PAS_chr3_0357_M9_misf2 => 130 ADP + 130 Phosphate + 130 H+ + PAS_chr3_0357_M9_misfolding_acc  (endoplasmic reticulum)

13193. PAS_chr3_0361 folding into c (PAS_chr3_0361_folding_c)
   PAS_chr3_0361_peptide => PAS_chr3_0361_folding  (cytoplasm)

13194. PAS_chr3_0361 Misfolding (PAS_chr3_0361_misfold_c)
   PAS_chr3_0361_folding => PAS_chr3_0361_misfolding  (cytoplasm)

13195. PAS_chr3_0361 Misfolding (PAS_chr3_0361_degradation_misfolding_c)
   PAS_chr3_0361_misfolding => PAS_chr3_0361_subunit  (cytoplasm)